One subsystem of AGORA2 Staphylococcus aureus M0221, a genome-scale metabolic model of Staphylococcus aureus M0221, version 2.01: 22 reactions and 26 genes.

- Aminoacetaldehyde + H2O + NAD+ <=> Glycine + 2 H+ + NADH in the cytosol. aldehyde dehydrogenase (aminoacetaldehyde, nad[c]) (EC 1.2.1.3), encoded by SY3_RS05230 or SY3_RS04610. MetaNetX MNXR27865.
- (R)-Acetoin + NAD+ => Diacetyl + H+ + NADH in the cytosol. acetoin dehydrogenase (EC 1.1.1.5), encoded by SY3_RS08715. MetaNetX MNXR15024.
- CO2 + NADH + Succinyl-CoA => 2-Oxoglutarate + CoA + NAD+ in the cytosol. 2-Oxogluterate synthase (EC 1.2.4.2, 1.8.1.4, 2.3.1.61), encoded by SY3_RS15180 or SY3_RS15175. MetaNetX MNXR595.
- D-Glyceraldehyde + H+ + NADH <=> Glycerol + NAD+ in the cytosol. alcohol dehydrogenase (glycerol) (EC 1.1.1.1), encoded by SY3_RS08830 or SY3_RS11185. MetaNetX MNXR68334.
- glycerone + Phosphoenolpyruvate => Dihydroxyacetone phosphate + Pyruvate in the cytosol. Dihydroxyacetone phosphotransferase (EC 2.7.1.121), encoded by SY3_RS11410 or SY3_RS11410 or SY3_RS11405 or SY3_RS11400. MetaNetX MNXR1539.
- D-lactate + NAD+ <=> H+ + NADH + Pyruvate in the cytosol. D-Lactate Dehydrogenase (EC 1.1.1.28), encoded by SY3_RS07250 or SY3_RS07435. Rhea 16372; KEGG R00704; MetaNetX MNXR101037.
- CoA + Pyruvate => Acetyl-CoA + Formate in the cytosol. pyruvate formate lyase (EC 2.3.1.54), encoded by SY3_RS09175 or SY3_RS09180. MetaNetX MNXR4175.
- Acetaldehyde + CoA + NAD+ <=> Acetyl-CoA + H+ + NADH in the cytosol. acetaldehyde dehydrogenase (acetylating) (EC 1.2.1.10), encoded by SY3_RS08830. MetaNetX MNXR353.
- Acetyl-CoA + Carboxybiotin-carboxyl-carrier protein => Holocarboxylase (biotin covalent bound to Lys residue of apoC) + Malonyl-CoA in the cytosol. Acetyl-CoA:carbon-dioxide ligase (ADP-forming) (EC 6.4.1.2), encoded by SY3_RS16845 and SY3_RS16850. MetaNetX MNXR48676.
- Acetyl-CoA + phosphate <=> Acetyl phosphate + CoA in the cytosol. phosphotransacetylase (EC 2.3.1.8), encoded by SY3_RS11055. MetaNetX MNXR4502.
- Acetate + ATP <=> Acetyl phosphate + ADP in the cytosol. acetate kinase (EC 2.7.2.1), encoded by SY3_RS16900. MetaNetX MNXR390.
- Acetyl phosphate + H2O => Acetate + H+ + phosphate in the cytosol. acylphosphatase (2) (EC 3.6.1.7), encoded by SY3_RS15130. MetaNetX MNXR461.
- H2O + Pyruvate + Ubiquinone-8 => Acetate + CO2 + Ubiquinol-8 in the cytosol. pyruvate oxidase (EC 1.2.2.2), encoded by SY3_RS07330 or SY3_RS07330. MetaNetX MNXR55841.
- H+ + Pyruvate => Acetaldehyde + CO2 in the cytosol. pyruvate decarboxylase (EC 4.1.1.1), encoded by SY3_RS09020. MetaNetX MNXR4550.
- H2O + (R)-S-lactoylglutathionate(1-) => Reduced glutathione + H+ + D-lactate in the cytosol. Hydroxyacylglutathione Hydrolase (EC 3.1.2.6), encoded by SY3_RS16135. Rhea 25248; KEGG R01736; MetaNetX MNXR100353.
- 2 Ferricytochrome c + D-lactate => 2 Ferrocytochrome C + 2 H+ + Pyruvate in the cytosol. D-Lactate dehydrogenase irreversible (EC 1.1.2.4, 1.1.2.5), encoded by SY3_RS07250 or SY3_RS07435. MetaNetX MNXR68632.
- D-lactate + Ubiquinone-8 => Pyruvate + Ubiquinol-8 in the cytosol. D-lactate dehydrogenase (EC 1.1.2.4), encoded by SY3_RS07250 or SY3_RS07435. MetaNetX MNXR69308.
- H2O + (S)-lactaldehyde + NAD+ => 2 H+ + L-lactate + NADH in the cytosol. Lactaldehyde Dehydrogenase (EC 1.2.1.22), encoded by SY3_RS08920. Rhea 14280; KEGG R01446; MetaNetX MNXR101018.
- 2 Ferricytochrome c + L-lactate => 2 Ferrocytochrome C + 2 H+ + Pyruvate in the cytosol. L-Lactate dehydrogenase, irreversible, encoded by SY3_RS07630 or SY3_RS09250.
- L-lactate + Ubiquinone-8 => Pyruvate + Ubiquinol-8 in the cytosol. L-Lactate dehydrogenase (ubiquinone) (EC 1.1.2.3), encoded by SY3_RS07630 or SY3_RS09250. MetaNetX MNXR55668.
- L-lactate + Menaquinone 8 => Menaquinol 8 + Pyruvate in the cytosol. L-Lactate dehydrogenase (menaquinone) (EC 1.1.2.3), encoded by SY3_RS07630 or SY3_RS09250. MetaNetX MNXR69304.
- L-malate + NADP+ => CO2 + NADPH + Pyruvate in the cytosol. Malic Enzyme (NADP) (EC 1.1.1.40), encoded by SY3_RS16855. Rhea 18256; KEGG R00216; MetaNetX MNXR101443.

Subsystem: Pyruvate metabolism